Glycosphingolipid biosynthesis-ganglio series in Homo sapiens
Subsystem of MCF7model (SysBioChalmers/EnzymeConstrained_humanModels), a genome-scale metabolic model of Homo sapiens. It holds 21 reactions and 14 genes.

- GQ1b + H2O => GT1b + N-acetylneuraminate in the cytosol. Exo-Alpha-Sialidase (EC 3.2.1.18), encoded by NEU3 or NEU1.
- GT1b + H2O => GD1b + N-acetylneuraminate in the cytosol. HMR_0845 (EC 3.2.1.18), encoded by NEU3 or NEU1.
- CMP-N-acetylneuraminate + GD1b => CMP + GT1b in the cytosol. Beta-Galactoside Alpha-2, 3-Sialyltransferase (EC 2.4.99.4), encoded by ST3GAL1 or ST3GAL4 or ST3GAL2.
- LacCer pool + UDP-N-acetyl-D-galactosamine => GA2 + UDP in the cytosol. (N-Acetylneuraminyl)-Galactosylglucosylceramide N-Acetylgalactosaminyltransferase (EC 2.4.1.92), encoded by B4GALNT1.
- GA2 + UDP-galactose => GA1 + UDP in the cytosol. Ganglioside Galactosyltransferase (EC 2.4.1.62), encoded by B3GALT4.
- CMP-N-acetylneuraminate + GA1 => CMP + GM1b in the cytosol. Beta-Galactoside Alpha-2, 3-Sialyltransferase (EC 2.4.99.4), encoded by ST3GAL1 or ST3GAL4 or ST3GAL2.
- CMP-N-acetylneuraminate + GM1b => CMP + GD1a in the cytosol. HMR 0823 (EC 2.4.99.-, 2.4.99.7), encoded by ST6GALNAC4 or ST6GALNAC6.
- GD1a + H2O => GM1 + N-acetylneuraminate in the cytosol. HMR_0838 (EC 3.2.1.18), encoded by NEU3 or NEU1.
- GM1 + H2O => galactose + GM2 in the cytosol. Beta-Galactosidase (EC 3.2.1.23), encoded by GLB1L or GLB1.
- GM2 + UDP-galactose => GM1 + UDP in the cytosol. Ganglioside Galactosyltransferase (EC 2.4.1.62), encoded by B3GALT4.
- CMP-N-acetylneuraminate + GM1 => CMP + GD1a in the cytosol. Beta-Galactoside Alpha-2, 3-Sialyltransferase (EC 2.4.99.4), encoded by ST3GAL1 or ST3GAL4 or ST3GAL2.
- GM2 + H2O => GA2 + N-acetylneuraminate in the cytosol. HMR_0850 (EC 3.2.1.18), encoded by NEU3 or NEU1.
- CMP-N-acetylneuraminate + GA2 => CMP + GM2 in the cytosol. Lactosylceramide Alpha-2, 3-Sialyltransferase (EC 2.4.99.9), encoded by ST6GALNAC2 or ST3GAL5.
- GA1 + H2O => GA2 + galactose in the cytosol. Beta-Galactosidase (EC 3.2.1.23), encoded by GLB1L or GLB1.
- CMP-N-acetylneuraminate + GA1 => CMP + GM1 in the cytosol. Lactosylceramide Alpha-2, 3-Sialyltransferase (EC 2.4.99.9), encoded by ST3GAL5.
- CMP-N-acetylneuraminate + LacCer pool => CMP + GM3 in the cytosol. Lactosylceramide Alpha-2, 3-Sialyltransferase (EC 2.4.99.9), encoded by ST3GAL5.
- GM3 + H2O => LacCer pool + N-acetylneuraminate in the cytosol. Exo-Alpha-Sialidase (EC 3.2.1.18), encoded by NEU3 or NEU1.
- GM3 + UDP-N-acetyl-D-galactosamine => GM2 + UDP in the cytosol. (N-Acetylneuraminyl)-Galactosylglucosylceramide N-Acetylgalactosaminyltransferase (EC 2.4.1.92), encoded by B4GALNT1.
- CMP-N-acetylneuraminate + GM3 => CMP + GD3 in the cytosol. Alpha-N-Acetylneuraminate Alpha-2, 8-Sialyltransferase (EC 2.4.99.8), encoded by ST8SIA1.
- GD3 + UDP-N-acetyl-D-galactosamine => GD2 + UDP in the cytosol. (N-Acetylneuraminyl)-Galactosylglucosylceramide N-Acetylgalactosaminyltransferase (EC 2.4.1.92), encoded by B4GALNT1.
- GD2 + UDP-galactose => GD1b + UDP in the cytosol. Ganglioside Galactosyltransferase (EC 2.4.1.62), encoded by B3GALT4.

Genes: B4GALNT1, B3GALT4, ST3GAL1, ST3GAL4, ST3GAL2, GLB1L, GLB1, ST3GAL5, ST6GALNAC4, ST6GALNAC6, NEU3, NEU1, ST8SIA1, ST6GALNAC2